# Pantothenate and CoA biosynthesis - Bacillus cereus ATCC 14579
KEGG pathway bce00770
Organism: Bacillus cereus ATCC 14579 (Prokaryotes > Bacteria > Bacilli > Bacillus)
The steps and any description are KEGG's general ones. This genome's genes are matched to them by orthology.
Class: Metabolism > Metabolism of cofactors and vitamins

Pantothenate biosynthesis, valine/L-aspartate => pantothenate (module M00119, complete in this genome):
1. L-Valine <=> 3-Methyl-2-oxobutanoic acid. L-Valine + 2-Oxoglutarate <=> 3-Methyl-2-oxobutanoic acid + L-Glutamate (R01214, EC 2.6.1.42). Catalysed by branched-chain amino acid aminotransferase: BC1396, BC1776.
2. 3-Methyl-2-oxobutanoic acid => 2-Dehydropantoate. 5,10-Methylenetetrahydrofolate + 3-Methyl-2-oxobutanoic acid + H2O <=> Tetrahydrofolate + 2-Dehydropantoate (R01226, EC 2.1.2.11). Catalysed by 3-methyl-2-oxobutanoate hydroxymethyltransferase: BC1540.
3. 2-Dehydropantoate <=> (R)-Pantoate. (R)-Pantoate + NADP+ <=> 2-Dehydropantoate + NADPH + H+ (R02472, EC 1.1.1.169). Catalysed by 2-dehydropantoate 2-reductase: BC1806, BC3920.
4. New starting compound: L-Aspartate => beta-Alanine. L-Aspartate <=> beta-Alanine + CO2 (R00489, EC 4.1.1.11). Catalysed by aspartate 1-decarboxylase: BC1542.
5. (R)-Pantoate + beta-Alanine => Pantothenate. ATP + (R)-Pantoate + beta-Alanine <=> AMP + Diphosphate + Pantothenate (R02473, EC 6.3.2.1). Catalysed by pantoate--beta-alanine ligase: BC1541.

Coenzyme A biosynthesis, pantothenate => CoA (module M00120, complete in this genome):
1. Pantothenate => D-4'-Phosphopantothenate. ATP + Pantothenate <=> ADP + D-4'-Phosphopantothenate (R03018, EC 2.7.1.33). Catalysed by type III pantothenate kinase: BC0073; type II pantothenate kinase: BC2898.
2. D-4'-Phosphopantothenate => (R)-4'-Phosphopantothenoyl-L-cysteine. CTP + D-4'-Phosphopantothenate + L-Cysteine <=> CMP + Diphosphate + (R)-4'-Phosphopantothenoyl-L-cysteine (R04231, EC 6.3.2.5). Catalysed by phosphopantothenoylcysteine decarboxylase / phosphopantothenate---cysteine ligase: BC3867.
3. (R)-4'-Phosphopantothenoyl-L-cysteine => Pantetheine 4'-phosphate. (R)-4'-Phosphopantothenoyl-L-cysteine <=> Pantetheine 4'-phosphate + CO2 (R03269, EC 4.1.1.36). Catalysed by phosphopantothenoylcysteine decarboxylase / phosphopantothenate---cysteine ligase: BC3867.
4. Pantetheine 4'-phosphate <=> Dephospho-CoA. ATP + Pantetheine 4'-phosphate <=> Diphosphate + Dephospho-CoA (R03035, EC 2.7.7.3). Catalysed by pantetheine-phosphate adenylyltransferase: BC3929.
5. Dephospho-CoA => CoA. ATP + Dephospho-CoA <=> ADP + CoA (R00130, EC 2.7.1.24). Catalysed by dephospho-CoA kinase: BC4584.

Further reactions:
- 3-Aminopropanal => beta-Alanine. 3-Aminopropanal + NAD+ + H2O <=> beta-Alanine + NADH + H+ (R00904, EC 1.2.1.3). Catalysed by aldehyde dehydrogenase (NAD+): BC1285, BC2832, BC3555.
- CoA + Apo-[acyl-carrier protein] => Acyl-carrier protein + Adenosine 3',5'-bisphosphate. CoA + Apo-[acyl-carrier protein] <=> Adenosine 3',5'-bisphosphate + Acyl-carrier protein (R01625, EC 2.7.8.7, 2.7.8.-). Catalysed by holo-[acyl-carrier protein] synthase: BC0262; 4'-phosphopantetheinyl transferase: BC2311, BC2457.
- Pyruvate => (S)-2-Acetolactate. (S)-2-Acetolactate + CO2 <=> 2 Pyruvate (R00226, EC 2.2.1.6). Catalysed by acetolactate synthase I/II/III large subunit: BC0883, BC1777; acetolactate synthase I/III small subunit: BC1398.
- (S)-2-Acetolactate => (R)-2,3-Dihydroxy-3-methylbutanoate. (R)-2,3-Dihydroxy-3-methylbutanoate + NADP+ <=> (S)-2-Acetolactate + NADPH + H+ (R04439, EC 1.1.1.86). Catalysed by ketol-acid reductoisomerase: BC1399, BC1779.
- (R)-2,3-Dihydroxy-3-methylbutanoate => 3-Methyl-2-oxobutanoic acid. (R)-2,3-Dihydroxy-3-methylbutanoate <=> 3-Methyl-2-oxobutanoic acid + H2O (R04441, EC 4.2.1.9). Catalysed by dihydroxy-acid dehydratase: BC1780.
- Pantetheine => Pantetheine 4'-phosphate. ATP + Pantetheine <=> ADP + Pantetheine 4'-phosphate (R02971, EC 2.7.1.33). Catalysed by type III pantothenate kinase: BC0073; type II pantothenate kinase: BC2898.
- N-((R)-Pantothenoyl)-L-cysteine => (R)-4'-Phosphopantothenoyl-L-cysteine. ATP + N-((R)-Pantothenoyl)-L-cysteine <=> ADP + (R)-4'-Phosphopantothenoyl-L-cysteine (R04391, EC 2.7.1.33). Catalysed by type III pantothenate kinase: BC0073; type II pantothenate kinase: BC2898.

Modules complete in this genome:
- Valine/isoleucine biosynthesis, pyruvate => valine / 2-oxobutanoate => isoleucine (M00019)
- Pantothenate biosynthesis, valine/L-aspartate => pantothenate (M00119)
- Coenzyme A biosynthesis, pantothenate => CoA (M00120)
